Path2Models BMID000000140215: Butanoate metabolism
Organism: Streptococcus equi subsp. equi (strain 4047)
8 reactions and 13 genes.
The model assigns no subsystems; reactions are grouped by the KEGG pathway of their KEGG reaction, so a group may be only a fragment of its pathway. Arrows are two-way because the pipeline did not curate directions.

1. acetyl-CoA:acetoacetyl-CoA C-acetyltransferase (thioester-hydrolysing, carboxymethyl-forming), EC 2.3.3.10, 4.1.3.5
   H(+) + CoA + (3S)-3-hydroxy-3-methylglutaryl-CoA(5-) <=> acetoacetyl-CoA(4-) + H2O + acetyl-CoA(4-)  (intracellular)
   Genes: SEQ_1109
   KEGG R01978

2. Acetyl-CoA:acetyl-CoA C-acetyltransferase, EC 2.3.1.16, 2.3.1.9
   CoA + acetoacetyl-CoA(4-) <=> 2 acetyl-CoA(4-)  (intracellular)
   Genes: SEQ_1580 or SEQ_1627
   KEGG R00238

3. Acetyl-CoA:formate C-acetyltransferase, EC 1.97.1.4, 2.3.1.54
   CoA + pyruvate <=> acetyl-CoA(4-) + formate  (intracellular)
   Genes: SEQ_0391 or SEQ_2106 or SEQ_1403 or SEQ_1404 or SEQ_1405 or SEQ_1406
   KEGG R00212

4. Butanoyl-CoA:acetate CoA-transferase, EC 2.8.3.8
   acetyl-CoA(4-) + butyrate <=> butanoyl-CoA + acetate  (intracellular)
   Genes: SEQ_1625 or SEQ_1626
   KEGG R01179

5. butanal:NAD+ oxidoreductase (CoA-acylating), EC 1.2.1.10, 1.2.1.57
   H(+) + NADH(2-) + butanoyl-CoA <=> butanal + CoA + NAD(+)  (intracellular)
   Genes: SEQ_0044
   KEGG R01172

6. (R)-3-Hydroxybutanoate:NAD+ oxidoreductase, EC 1.1.1.30
   (R)-3-hydroxybutanoate + NAD(+) <=> H(+) + NADH(2-) + acetoacetate  (intracellular)
   Genes: SEQ_1624
   KEGG R01361

7. Butanoate:CoA ligase (AMP-forming), EC 6.2.1.2, 6.2.1.30
   diphosphate(3-) + AMP + butanoyl-CoA <=> CoA + ATP + butyrate  (intracellular)
   Genes: SEQ_1625 or SEQ_1626
   KEGG R01176

8. pyruvate:ferredoxin 2-oxidoreductase (CoA-acetylating), EC 1.2.7.-, 1.2.7.1
   H(+) + CO(2) + reduced ferredoxin + acetyl-CoA(4-) <=> CoA + oxidized ferredoxin + pyruvate  (intracellular)
   Genes: SEQ_0391 or SEQ_1403 or SEQ_1404 or SEQ_1405 or SEQ_1406 or SEQ_2106
   KEGG R01196